One subsystem of results_no_weight_file (opencobra/cobratoolbox), a genome-scale metabolic model of Escherichia coli str. K-12 substr. MG1655: 205 reactions and 19 genes (part 2 of 2).

107. Lysophospholipase L2 (2-acylglycerophosphoglycerol, n-C14:0)
   2-Acyl-sn-glycero-3-phosphoglycerol (n-C14:0) + H2O -> Glycerophosphoglycerol + H+ + tetradecanoate (n-C14:0)  (cytosol)
   Genes: pldB

108. Lysophospholipase L2 (2-acylglycerophosphoglycerol, n-C14:1)
   2-Acyl-sn-glycero-3-phosphoglycerol (n-C14:1) + H2O -> Glycerophosphoglycerol + H+ + tetradecenoate (n-C14:1)  (cytosol)
   Genes: pldB

109. Lysophospholipase L2 (2-acylglycerophosphoglycerol, n-C16:0)
   2-Acyl-sn-glycero-3-phosphoglycerol (n-C16:0) + H2O -> Glycerophosphoglycerol + H+ + Hexadecanoate (n-C16:0)  (cytosol)
   Genes: pldB

110. Lysophospholipase L2 (2-acylglycerophosphoglycerol, n-C16:1)
   2-Acyl-sn-glycero-3-phosphoglycerol (n-C16:1) + H2O -> Glycerophosphoglycerol + H+ + Hexadecenoate (n-C16:1)  (cytosol)
   Genes: pldB

111. Lysophospholipase L2 (2-acylglycerophosphoglycerol, n-C18:0)
   2-Acyl-sn-glycero-3-phosphoglycerol (n-C18:0) + H2O -> Glycerophosphoglycerol + H+ + octadecanoate (n-C18:0)  (cytosol)
   Genes: pldB

112. Lysophospholipase L2 (2-acylglycerophosphoglycerol, n-C18:1)
   2-Acyl-sn-glycero-3-phosphoglycerol (n-C18:1) + H2O -> Glycerophosphoglycerol + H+ + octadecenoate (n-C18:1)  (cytosol)
   Genes: pldB

113. phosphatidylglycerol phosphate phosphatase (periplasm, n-C14:0), EC 3.1.3.27
   H2O + Phosphatidylglycerophosphate (didodecanoyl, n-C12:0) -> Phosphatidylglycerol (didodecanoyl, n-C12:0) + Phosphate  (periplasm)
   Genes: (pgpA) or (pgpB)

114. cardiolipin synthase (periplasmic, n-C12:0)
   2 Phosphatidylglycerol (didodecanoyl, n-C12:0) <-> cardiolipin (tetradodecanoyl, n-C12:0) + Glycerol  (periplasm)
   Genes: (clsB) or (clsA)

115. cardiolipin hydrolase (periplasm, n-C12:0)
   cardiolipin (tetradodecanoyl, n-C12:0) + H2O -> H+ + 1,2-didodecanoyl-sn-glycerol 3-phosphate + Phosphatidylglycerol (didodecanoyl, n-C12:0)  (periplasm)

116. Phosphatidate phosphatase (periplasmic, n-C12:0)
   H2O + 1,2-didodecanoyl-sn-glycerol 3-phosphate -> 1,2-Diacyl-sn-glycerol (didodecanoyl, n-C12:0) + Phosphate  (periplasm)
   Genes: pgpB

117. Phospholipase A1 (phosphatidate, n-C12:0) (periplasm), EC 3.1.1.32
   H2O + 1,2-didodecanoyl-sn-glycerol 3-phosphate -> 2-dodecanoyl-sn-glycerol 3-phosphate + Dodecanoate (n-C12:0)  (periplasm)
   Genes: pldA

118. Phospholipase A2 (phosphatidate, n-C12:0) (periplasm), EC 3.1.1.4
   H2O + 1,2-didodecanoyl-sn-glycerol 3-phosphate -> 1-dodecanoyl-sn-glycerol 3-phosphate + Dodecanoate (n-C12:0) + H+  (periplasm)
   Genes: pldA

119. Lysophospholipase L1 (2-acylglycerophosphotidate, n-C12:0) (periplasm), EC 3.1.1.5
   1-dodecanoyl-sn-glycerol 3-phosphate + H2O -> Dodecanoate (n-C12:0) + Glycerol 3-phosphate + H+  (periplasm)
   Genes: tesA

120. Phospholipase A1 (phosphatidylglycerol, n-C12:0) (periplasm)
   H2O + Phosphatidylglycerol (didodecanoyl, n-C12:0) -> 2-Acyl-sn-glycero-3-phosphoglycerol (n-C12:0) + Dodecanoate (n-C12:0) + H+  (periplasm)
   Genes: pldA

121. Phospholipase A2 (phosphatidylglycerol, n-C12:0) (periplasm)
   H2O + Phosphatidylglycerol (didodecanoyl, n-C12:0) -> 1-Acyl-sn-glycero-3-phosphoglycerol (n-C12:0) + Dodecanoate (n-C12:0) + H+  (periplasm)
   Genes: pldA

122. Lysophospholipase L1 (2-acylglycerophosphoglycerol, n-C12:0) (periplasm)
   1-Acyl-sn-glycero-3-phosphoglycerol (n-C12:0) + H2O -> Dodecanoate (n-C12:0) + Glycerophosphoglycerol + H+  (periplasm)
   Genes: tesA

123. Glycerophosphodiester phosphodiesterase (Glycerophosphoglycerol), EC 3.1.4.46
   Glycerophosphoglycerol + H2O -> Glycerol 3-phosphate + Glycerol + H+  (periplasm)
   Genes: glpQ

124. cardiolipin synthase (periplasmic, n-C14:0)
   2 Phosphatidylglycerol (ditetradecanoyl, n-C14:0) <-> cardiolipin (tetratetradecanoyl, n-C14:0) + Glycerol  (periplasm)
   Genes: (clsA) or (clsB)

125. cardiolipin hydrolase (periplasm, n-C14:0)
   cardiolipin (tetratetradecanoyl, n-C14:0) + H2O -> H+ + 1,2-ditetradecanoyl-sn-glycerol 3-phosphate + Phosphatidylglycerol (ditetradecanoyl, n-C14:0)  (periplasm)

126. Phosphatidate phosphatase (periplasmic, n-C14:0)
   H2O + 1,2-ditetradecanoyl-sn-glycerol 3-phosphate -> 1,2-Diacyl-sn-glycerol (ditetradecanoyl, n-C14:0) + Phosphate  (periplasm)
   Genes: pgpB

127. Phospholipase A1 (phosphatidate, n-C14:0) (periplasm), EC 3.1.1.32
   H2O + 1,2-ditetradecanoyl-sn-glycerol 3-phosphate -> 2-tetradecanoyl-sn-glycerol 3-phosphate + tetradecanoate (n-C14:0)  (periplasm)
   Genes: pldA

128. Phospholipase A2 (phosphatidate, n-C14:0) (periplasm), EC 3.1.1.4
   H2O + 1,2-ditetradecanoyl-sn-glycerol 3-phosphate -> 1-tetradecanoyl-sn-glycerol 3-phosphate + H+ + tetradecanoate (n-C14:0)  (periplasm)
   Genes: pldA

129. Lysophospholipase L1 (2-acylglycerophosphotidate, n-C14:0) (periplasm), EC 3.1.1.5
   1-tetradecanoyl-sn-glycerol 3-phosphate + H2O -> Glycerol 3-phosphate + H+ + tetradecanoate (n-C14:0)  (periplasm)
   Genes: tesA

130. Phospholipase A1 (phosphatidylglycerol, n-C14:0) (periplasm)
   H2O + Phosphatidylglycerol (ditetradecanoyl, n-C14:0) -> 2-Acyl-sn-glycero-3-phosphoglycerol (n-C14:0) + H+ + tetradecanoate (n-C14:0)  (periplasm)
   Genes: pldA

131. Phospholipase A2 (phosphatidylglycerol, n-C14:0) (periplasm)
   H2O + Phosphatidylglycerol (ditetradecanoyl, n-C14:0) -> 1-Acyl-sn-glycero-3-phosphoglycerol (n-C14:0) + H+ + tetradecanoate (n-C14:0)  (periplasm)
   Genes: pldA

132. Lysophospholipase L1 (2-acylglycerophosphoglycerol, n-C14:0) (periplasm)
   1-Acyl-sn-glycero-3-phosphoglycerol (n-C14:0) + H2O -> Glycerophosphoglycerol + H+ + tetradecanoate (n-C14:0)  (periplasm)
   Genes: tesA

133. cardiolipin synthase (periplasmic, n-C14:1)
   2 Phosphatidylglycerol (ditetradec-7-enoyl, n-C14:1) <-> cardiolipin (tetratetradec-7-enoyl, n-C14:1) + Glycerol  (periplasm)
   Genes: (clsB) or (clsA)

134. cardiolipin hydrolase (periplasm, n-C14:1)
   cardiolipin (tetratetradec-7-enoyl, n-C14:1) + H2O -> H+ + 1,2-ditetradec-7-enoyl-sn-glycerol 3-phosphate + Phosphatidylglycerol (ditetradec-7-enoyl, n-C14:1)  (periplasm)

135. Phosphatidate phosphatase (periplasmic, n-C14:1)
   H2O + 1,2-ditetradec-7-enoyl-sn-glycerol 3-phosphate -> 1,2-Diacyl-sn-glycerol (ditetradec-7-enoyl, n-C14:1) + Phosphate  (periplasm)
   Genes: pgpB

136. Phospholipase A1 (phosphatidate, n-C14:1) (periplasm), EC 3.1.1.32
   H2O + 1,2-ditetradec-7-enoyl-sn-glycerol 3-phosphate -> 2-tetradec-7-enoyl-sn-glycerol 3-phosphate + tetradecenoate (n-C14:1)  (periplasm)
   Genes: pldA

137. Phospholipase A2 (phosphatidate, n-C14:1) (periplasm), EC 3.1.1.4
   H2O + 1,2-ditetradec-7-enoyl-sn-glycerol 3-phosphate -> 1-tetradec-7-enoyl-sn-glycerol 3-phosphate + H+ + tetradecenoate (n-C14:1)  (periplasm)
   Genes: pldA

138. Lysophospholipase L1 (2-acylglycerophosphotidate, n-C14:1) (periplasm), EC 3.1.1.5
   1-tetradec-7-enoyl-sn-glycerol 3-phosphate + H2O -> Glycerol 3-phosphate + H+ + tetradecenoate (n-C14:1)  (periplasm)
   Genes: tesA

139. Phospholipase A1 (phosphatidylglycerol, n-C14:1) (periplasm)
   H2O + Phosphatidylglycerol (ditetradec-7-enoyl, n-C14:1) -> 2-Acyl-sn-glycero-3-phosphoglycerol (n-C14:1) + H+ + tetradecenoate (n-C14:1)  (periplasm)
   Genes: pldA

140. Phospholipase A2 (phosphatidylglycerol, n-C14:1) (periplasm)
   H2O + Phosphatidylglycerol (ditetradec-7-enoyl, n-C14:1) -> 1-Acyl-sn-glycero-3-phosphoglycerol (n-C14:1) + H+ + tetradecenoate (n-C14:1)  (periplasm)
   Genes: pldA

141. Lysophospholipase L1 (2-acylglycerophosphoglycerol, n-C14:1) (periplasm)
   1-Acyl-sn-glycero-3-phosphoglycerol (n-C14:1) + H2O -> Glycerophosphoglycerol + H+ + tetradecenoate (n-C14:1)  (periplasm)
   Genes: tesA

142. cardiolipin synthase (periplasmic, n-C16:0)
   2 Phosphatidylglycerol (dihexadecanoyl, n-C16:0) <-> cardiolipin (tetrahexadecanoyl, n-C16:0) + Glycerol  (periplasm)
   Genes: (clsB) or (clsA)

143. cardiolipin hydrolase (periplasm, n-C16:0)
   cardiolipin (tetrahexadecanoyl, n-C16:0) + H2O -> H+ + 1,2-dihexadecanoyl-sn-glycerol 3-phosphate + Phosphatidylglycerol (dihexadecanoyl, n-C16:0)  (periplasm)

144. Phosphatidate phosphatase (periplasmic, n-C16:0), EC 3.1.3.4
   H2O + 1,2-dihexadecanoyl-sn-glycerol 3-phosphate -> 1,2-Diacyl-sn-glycerol (dihexadecanoyl, n-C16:0) + Phosphate  (periplasm)
   Genes: pgpB

145. Phospholipase A1 (phosphatidate, n-C16:0) (periplasm), EC 3.1.1.32
   H2O + 1,2-dihexadecanoyl-sn-glycerol 3-phosphate -> 2-hexadecanoyl-sn-glycerol 3-phosphate + Hexadecanoate (n-C16:0)  (periplasm)
   Genes: pldA

146. Phospholipase A2 (phosphatidate, n-C16:0) (periplasm), EC 3.1.1.4
   H2O + 1,2-dihexadecanoyl-sn-glycerol 3-phosphate -> 1-hexadecanoyl-sn-glycerol 3-phosphate + H+ + Hexadecanoate (n-C16:0)  (periplasm)
   Genes: pldA

147. Lysophospholipase L1 (2-acylglycerophosphotidate, n-C16:0) (periplasm), EC 3.1.1.5
   1-hexadecanoyl-sn-glycerol 3-phosphate + H2O -> Glycerol 3-phosphate + H+ + Hexadecanoate (n-C16:0)  (periplasm)
   Genes: tesA

148. Phospholipase A1 (phosphatidylglycerol, n-C16:0) (periplasm)
   H2O + Phosphatidylglycerol (dihexadecanoyl, n-C16:0) -> 2-Acyl-sn-glycero-3-phosphoglycerol (n-C16:0) + H+ + Hexadecanoate (n-C16:0)  (periplasm)
   Genes: pldA

149. Phospholipase A2 (phosphatidylglycerol, n-C16:0) (periplasm)
   H2O + Phosphatidylglycerol (dihexadecanoyl, n-C16:0) -> 1-Acyl-sn-glycero-3-phosphoglycerol (n-C16:0) + H+ + Hexadecanoate (n-C16:0)  (periplasm)
   Genes: pldA

150. Lysophospholipase L1 (2-acylglycerophosphoglycerol, n-C16:0) (periplasm)
   1-Acyl-sn-glycero-3-phosphoglycerol (n-C16:0) + H2O -> Glycerophosphoglycerol + H+ + Hexadecanoate (n-C16:0)  (periplasm)
   Genes: tesA

151. cardiolipin synthase (periplasmic, n-C16:1)
   2 Phosphatidylglycerol (dihexadec-9-enoyl, n-C16:1) <-> cardiolipin (tetrahexadec-9-enoyl, n-C16:1) + Glycerol  (periplasm)
   Genes: (clsA) or (clsB)

152. cardiolipin hydrolase (periplasm, n-C16:1)
   cardiolipin (tetrahexadec-9-enoyl, n-C16:1) + H2O -> H+ + 1,2-dihexadec-9-enoyl-sn-glycerol 3-phosphate + Phosphatidylglycerol (dihexadec-9-enoyl, n-C16:1)  (periplasm)

153. Phosphatidate phosphatase (periplasmic, n-C16:1)
   H2O + 1,2-dihexadec-9-enoyl-sn-glycerol 3-phosphate -> 1,2-Diacyl-sn-glycerol (dihexadec-9-enoyl, n-C16:1) + Phosphate  (periplasm)
   Genes: pgpB

154. Phospholipase A1 (phosphatidate, n-C16:1) (periplasm)
   H2O + 1,2-dihexadec-9-enoyl-sn-glycerol 3-phosphate -> 2-hexadec-9-enoyl-sn-glycerol 3-phosphate + Hexadecenoate (n-C16:1)  (periplasm)
   Genes: pldA

155. Phospholipase A2 (phosphatidate, n-C16:1) (periplasm)
   H2O + 1,2-dihexadec-9-enoyl-sn-glycerol 3-phosphate -> 1-hexadec-9-enoyl-sn-glycerol 3-phosphate + H+ + Hexadecenoate (n-C16:1)  (periplasm)
   Genes: pldA

156. Lysophospholipase L1 (2-acylglycerophosphotidate, n-C16:1) (periplasm)
   1-hexadec-9-enoyl-sn-glycerol 3-phosphate + H2O -> Glycerol 3-phosphate + H+ + Hexadecenoate (n-C16:1)  (periplasm)
   Genes: tesA

157. Phospholipase A1 (phosphatidylglycerol, n-C16:1) (periplasm)
   H2O + Phosphatidylglycerol (dihexadec-9-enoyl, n-C16:1) -> 2-Acyl-sn-glycero-3-phosphoglycerol (n-C16:1) + H+ + Hexadecenoate (n-C16:1)  (periplasm)
   Genes: pldA

158. Phospholipase A2 (phosphatidylglycerol, n-C16:1) (periplasm)
   H2O + Phosphatidylglycerol (dihexadec-9-enoyl, n-C16:1) -> 1-Acyl-sn-glycero-3-phosphoglycerol (n-C16:1) + H+ + Hexadecenoate (n-C16:1)  (periplasm)
   Genes: pldA

159. Lysophospholipase L1 (2-acylglycerophosphoglycerol, n-C16:1) (periplasm)
   1-Acyl-sn-glycero-3-phosphoglycerol (n-C16:1) + H2O -> Glycerophosphoglycerol + H+ + Hexadecenoate (n-C16:1)  (periplasm)
   Genes: tesA

160. cardiolipin synthase (periplasmic, n-C18:0)
   2 Phosphatidylglycerol (dioctadecanoyl, n-C18:0) <-> cardiolipin (tetraoctadecanoyl, n-C18:0) + Glycerol  (periplasm)
   Genes: (clsB) or (clsA)

161. cardiolipin hydrolase (periplasm, n-C18:0)
   cardiolipin (tetraoctadecanoyl, n-C18:0) + H2O -> H+ + 1,2-dioctadecanoyl-sn-glycerol 3-phosphate + Phosphatidylglycerol (dioctadecanoyl, n-C18:0)  (periplasm)

162. Phosphatidate phosphatase (periplasmic, n-C18:0)
   H2O + 1,2-dioctadecanoyl-sn-glycerol 3-phosphate -> 1,2-Diacyl-sn-glycerol (dioctadecanoyl, n-C18:0) + Phosphate  (periplasm)
   Genes: pgpB

163. Phospholipase A1 (phosphatidate, n-C18:0) (periplasm), EC 3.1.1.32
   H2O + 1,2-dioctadecanoyl-sn-glycerol 3-phosphate -> 2-octadecanoyl-sn-glycerol 3-phosphate + octadecanoate (n-C18:0)  (periplasm)
   Genes: pldA

164. Phospholipase A2 (phosphatidate, n-C18:0) (periplasm), EC 3.1.1.4
   H2O + 1,2-dioctadecanoyl-sn-glycerol 3-phosphate -> 1-octadecanoyl-sn-glycerol 3-phosphate + H+ + octadecanoate (n-C18:0)  (periplasm)
   Genes: pldA

165. Lysophospholipase L1 (2-acylglycerophosphotidate, n-C18:0) (periplasm), EC 3.1.1.5
   1-octadecanoyl-sn-glycerol 3-phosphate + H2O -> Glycerol 3-phosphate + H+ + octadecanoate (n-C18:0)  (periplasm)
   Genes: tesA

166. Phospholipase A1 (phosphatidylglycerol, n-C18:0) (periplasm)
   H2O + Phosphatidylglycerol (dioctadecanoyl, n-C18:0) -> 2-Acyl-sn-glycero-3-phosphoglycerol (n-C18:0) + H+ + octadecanoate (n-C18:0)  (periplasm)
   Genes: pldA

167. Phospholipase A2 (phosphatidylglycerol, n-C18:0) (periplasm)
   H2O + Phosphatidylglycerol (dioctadecanoyl, n-C18:0) -> 1-Acyl-sn-glycero-3-phosphoglycerol (n-C18:0) + H+ + octadecanoate (n-C18:0)  (periplasm)
   Genes: pldA

168. Lysophospholipase L1 (2-acylglycerophosphoglycerol, n-C18:0) (periplasm)
   1-Acyl-sn-glycero-3-phosphoglycerol (n-C18:0) + H2O -> Glycerophosphoglycerol + H+ + octadecanoate (n-C18:0)  (periplasm)
   Genes: tesA

169. cardiolipin synthase (periplasmic, n-C18:1)
   2 Phosphatidylglycerol (dioctadec-11-enoyl, n-C18:1) <-> cardiolipin (tetraoctadec-11-enoyl, n-C18:1) + Glycerol  (periplasm)
   Genes: (clsB) or (clsA)

170. cardiolipin hydrolase (periplasm, n-C18:1)
   cardiolipin (tetraoctadec-11-enoyl, n-C18:1) + H2O -> H+ + 1,2-dioctadec-11-enoyl-sn-glycerol 3-phosphate + Phosphatidylglycerol (dioctadec-11-enoyl, n-C18:1)  (periplasm)

171. Phosphatidate phosphatase (periplasmic, n-C18:1)
   H2O + 1,2-dioctadec-11-enoyl-sn-glycerol 3-phosphate -> 1,2-Diacyl-sn-glycerol (dioctadec-11-enoyl, n-C18:1) + Phosphate  (periplasm)
   Genes: pgpB

172. Phospholipase A1 (phosphatidate, n-C18:1) (periplasm)
   H2O + 1,2-dioctadec-11-enoyl-sn-glycerol 3-phosphate -> 2-octadec-11-enoyl-sn-glycerol 3-phosphate + octadecenoate (n-C18:1)  (periplasm)
   Genes: pldA

173. Phospholipase A2 (phosphatidate, n-C18:1) (periplasm)
   H2O + 1,2-dioctadec-11-enoyl-sn-glycerol 3-phosphate -> 1-octadec-11-enoyl-sn-glycerol 3-phosphate + H+ + octadecenoate (n-C18:1)  (periplasm)
   Genes: pldA

174. Lysophospholipase L1 (2-acylglycerophosphotidate, n-C18:1) (periplasm)
   1-octadec-11-enoyl-sn-glycerol 3-phosphate + H2O -> Glycerol 3-phosphate + H+ + octadecenoate (n-C18:1)  (periplasm)
   Genes: tesA

175. Phospholipase A1 (phosphatidylglycerol, n-C18:1) (periplasm)
   H2O + Phosphatidylglycerol (dioctadec-11-enoyl, n-C18:1) -> 2-Acyl-sn-glycero-3-phosphoglycerol (n-C18:1) + H+ + octadecenoate (n-C18:1)  (periplasm)
   Genes: pldA

176. Phospholipase A2 (phosphatidylglycerol, n-C18:1) (periplasm)
   H2O + Phosphatidylglycerol (dioctadec-11-enoyl, n-C18:1) -> 1-Acyl-sn-glycero-3-phosphoglycerol (n-C18:1) + H+ + octadecenoate (n-C18:1)  (periplasm)
   Genes: pldA

177. Lysophospholipase L1 (2-acylglycerophosphoglycerol, n-C18:1) (periplasm)
   1-Acyl-sn-glycero-3-phosphoglycerol (n-C18:1) + H2O -> Glycerophosphoglycerol + H+ + octadecenoate (n-C18:1)  (periplasm)
   Genes: tesA

178. phosphatidylglycerol phosphate phosphatase (periplasm, n-C14:0)
   H2O + Phosphatidylglycerophosphate (ditetradecanoyl, n-C14:0) -> Phosphatidylglycerol (ditetradecanoyl, n-C14:0) + Phosphate  (periplasm)
   Genes: (pgpA) or (pgpB)

179. phosphatidylglycerol phosphate phosphatase (periplasm, n-C14:1)
   H2O + Phosphatidylglycerophosphate (ditetradec-7-enoyl, n-C14:1) -> Phosphatidylglycerol (ditetradec-7-enoyl, n-C14:1) + Phosphate  (periplasm)
   Genes: (pgpB) or (pgpA)

180. phosphatidylglycerol phosphate phosphatase (periplasm, n-C16:0), EC 3.1.3.27
   H2O + Phosphatidylglycerophosphate (dihexadecanoyl, n-C16:0) -> Phosphatidylglycerol (dihexadecanoyl, n-C16:0) + Phosphate  (periplasm)
   Genes: (pgpA) or (pgpB)

181. phosphatidylglycerol phosphate phosphatase (periplasm, n-C16:1), EC 3.1.3.27
   H2O + Phosphatidylglycerophosphate (dihexadec-9-enoyl, n-C16:1) -> Phosphatidylglycerol (dihexadec-9-enoyl, n-C16:1) + Phosphate  (periplasm)
   Genes: (pgpA) or (pgpB)

182. phosphatidylglycerol phosphate phosphatase (periplasm, n-C18:0), EC 3.1.3.27
   H2O + Phosphatidylglycerophosphate (dioctadecanoyl, n-C18:0) -> Phosphatidylglycerol (dioctadecanoyl, n-C18:0) + Phosphate  (periplasm)
   Genes: (pgpA) or (pgpB)

183. phosphatidylglycerol phosphate phosphatase (periplasm, n-C18:1), EC 3.1.3.27
   H2O + Phosphatidylglycerophosphate (dioctadec-11-enoyl, n-C18:1) -> Phosphatidylglycerol (dioctadec-11-enoyl, n-C18:1) + Phosphate  (periplasm)
   Genes: (pgpB) or (pgpA)

184. Phospholipase A1 (phosphatidylethanolamine, n-C12:0) (periplasm)
   H2O + phosphatidylethanolamine (didodecanoyl, n-C12:0) -> 2-Acyl-sn-glycero-3-phosphoethanolamine (n-C12:0) + Dodecanoate (n-C12:0) + H+  (periplasm)
   Genes: pldA

185. Phospholipase A1 (phosphatidylethanolamine, n-C14:0) (periplasm)
   H2O + phosphatidylethanolamine (ditetradecanoyl, n-C14:0) -> 2-Acyl-sn-glycero-3-phosphoethanolamine (n-C14:0) + H+ + tetradecanoate (n-C14:0)  (periplasm)
   Genes: pldA

186. Phospholipase A1 (phosphatidylethanolamine, n-C14:1) (periplasm)
   H2O + phosphatidylethanolamine (ditetradec-7-enoyl, n-C14:1) -> 2-Acyl-sn-glycero-3-phosphoethanolamine (n-C14:1) + H+ + tetradecenoate (n-C14:1)  (periplasm)
   Genes: pldA

187. Phospholipase A1 (phosphatidylethanolamine, n-C16:0) (periplasm), EC 3.1.1.32
   H2O + phosphatidylethanolamine (dihexadecanoyl, n-C16:0) -> 2-Acyl-sn-glycero-3-phosphoethanolamine (n-C16:0) + H+ + Hexadecanoate (n-C16:0)  (periplasm)
   Genes: pldA

188. Phospholipase A1 (phosphatidylethanolamine, n-C16:1) (periplasm)
   H2O + phosphatidylethanolamine (dihexadec-9enoyl, n-C16:1) -> 2-Acyl-sn-glycero-3-phosphoethanolamine (n-C16:1) + H+ + Hexadecenoate (n-C16:1)  (periplasm)
   Genes: pldA

189. Phospholipase A1 (phosphatidylethanolamine, n-C18:0) (periplasm), EC 3.1.1.32
   H2O + phosphatidylethanolamine (dioctadecanoyl, n-C18:0) -> 2-Acyl-sn-glycero-3-phosphoethanolamine (n-C18:0) + H+ + octadecanoate (n-C18:0)  (periplasm)
   Genes: pldA

190. Phospholipase A1 (phosphatidylethanolamine, n-C18:1) (periplasm)
   H2O + phosphatidylethanolamine (dioctadec-11-enoyl, n-C18:1) -> 2-Acyl-sn-glycero-3-phosphoethanolamine (n-C18:1) + H+ + octadecenoate (n-C18:1)  (periplasm)
   Genes: pldA

191. Phospholipase A2 (phosphatidylethanolamine, n-C12:0) (periplasm)
   H2O + phosphatidylethanolamine (didodecanoyl, n-C12:0) -> 1-Acyl-sn-glycero-3-phosphoethanolamine (n-C12:0) + Dodecanoate (n-C12:0) + H+  (periplasm)
   Genes: pldA

192. Lysophospholipase L1 (2-acylglycerophosphoethanolamine, n-C12:0) (periplasm)
   1-Acyl-sn-glycero-3-phosphoethanolamine (n-C12:0) + H2O -> Dodecanoate (n-C12:0) + sn-Glycero-3-phosphoethanolamine + H+  (periplasm)
   Genes: tesA

193. Glycerophosphodiester phosphodiesterase (Glycerophosphoethanolamine), EC 3.1.4.2, 3.1.4.46
   sn-Glycero-3-phosphoethanolamine + H2O -> Ethanolamine + Glycerol 3-phosphate + H+  (periplasm)
   Genes: glpQ

194. Phospholipase A2 (phosphatidylethanolamine, n-C14:0) (periplasm)
   H2O + phosphatidylethanolamine (ditetradecanoyl, n-C14:0) -> 1-Acyl-sn-glycero-3-phosphoethanolamine (n-C14:0) + H+ + tetradecanoate (n-C14:0)  (periplasm)
   Genes: pldA

195. Lysophospholipase L1 (2-acylglycerophosphoethanolamine, n-C14:0) (periplasm)
   1-Acyl-sn-glycero-3-phosphoethanolamine (n-C14:0) + H2O -> sn-Glycero-3-phosphoethanolamine + H+ + tetradecanoate (n-C14:0)  (periplasm)
   Genes: tesA

196. Phospholipase A2 (phosphatidylethanolamine, n-C14:1) (periplasm)
   H2O + phosphatidylethanolamine (ditetradec-7-enoyl, n-C14:1) -> 1-Acyl-sn-glycero-3-phosphoethanolamine (n-C14:1) + H+ + tetradecenoate (n-C14:1)  (periplasm)
   Genes: pldA

197. Lysophospholipase L1 (2-acylglycerophosphoethanolamine, n-C14:1) (periplasm)
   1-Acyl-sn-glycero-3-phosphoethanolamine (n-C14:1) + H2O -> sn-Glycero-3-phosphoethanolamine + H+ + tetradecenoate (n-C14:1)  (periplasm)
   Genes: tesA

198. Phospholipase A2 (phosphatidylethanolamine, n-C16:0) (periplasm)
   H2O + phosphatidylethanolamine (dihexadecanoyl, n-C16:0) -> 1-Acyl-sn-glycero-3-phosphoethanolamine (n-C16:0) + H+ + Hexadecanoate (n-C16:0)  (periplasm)
   Genes: pldA

199. Lysophospholipase L1 (2-acylglycerophosphoethanolamine, n-C16:0) (periplasm)
   1-Acyl-sn-glycero-3-phosphoethanolamine (n-C16:0) + H2O -> sn-Glycero-3-phosphoethanolamine + H+ + Hexadecanoate (n-C16:0)  (periplasm)
   Genes: tesA

200. Phospholipase A2 (phosphatidylethanolamine, n-C16:1) (periplasm)
   H2O + phosphatidylethanolamine (dihexadec-9enoyl, n-C16:1) -> 1-Acyl-sn-glycero-3-phosphoethanolamine (n-C16:1) + H+ + Hexadecenoate (n-C16:1)  (periplasm)
   Genes: pldA

201. Lysophospholipase L1 (2-acylglycerophosphoethanolamine, n-C16:1) (periplasm)
   1-Acyl-sn-glycero-3-phosphoethanolamine (n-C16:1) + H2O -> sn-Glycero-3-phosphoethanolamine + H+ + Hexadecenoate (n-C16:1)  (periplasm)
   Genes: tesA

202. Phospholipase A2 (phosphatidylethanolamine, n-C18:0) (periplasm)
   H2O + phosphatidylethanolamine (dioctadecanoyl, n-C18:0) -> 1-Acyl-sn-glycero-3-phosphoethanolamine (n-C18:0) + H+ + octadecanoate (n-C18:0)  (periplasm)
   Genes: pldA

203. Lysophospholipase L1 (2-acylglycerophosphoethanolamine, n-C18:0) (periplasm)
   1-Acyl-sn-glycero-3-phosphoethanolamine (n-C18:0) + H2O -> sn-Glycero-3-phosphoethanolamine + H+ + octadecanoate (n-C18:0)  (periplasm)
   Genes: tesA

204. Phospholipase A2 (phosphatidylethanolamine, n-C18:1) (periplasm)
   H2O + phosphatidylethanolamine (dioctadec-11-enoyl, n-C18:1) -> 1-Acyl-sn-glycero-3-phosphoethanolamine (n-C18:1) + H+ + octadecenoate (n-C18:1)  (periplasm)
   Genes: pldA

205. Lysophospholipase L1 (2-acylglycerophosphoethanolamine, n-C18:1) (periplasm)
   1-Acyl-sn-glycero-3-phosphoethanolamine (n-C18:1) + H2O -> sn-Glycero-3-phosphoethanolamine + H+ + octadecenoate (n-C18:1)  (periplasm)
   Genes: tesA

Subsystem: Glycerophospholipid Metabolism